One subsystem of Vibrio_vulnificus_YJ016_SEED_model (yw595/SEED), a genome-scale metabolic model of Vibrio vulnificus YJ016: 6 reactions and 7 genes.

- Nicotinate ribonucleotide + Dimethylbenzimidazole <=> H+ + Niacin + alpha-Ribazole 5'-phosphate in the cytosol. Nicotinate-nucleotide:dimethylbenzimidazole (EC 2.4.2.21), encoded by peg.1542.
- H2O + alpha-Ribazole 5'-phosphate => Phosphate + H+ + alpha-Ribazole in the cytosol. alpha-ribazole 5-phosphate phosphatase (EC 3.1.3.73), encoded by peg.1545.
- alpha-Ribazole + Adenosylcobinamide-GDP <=> GMP + Calomide in the cytosol. Adenosylcobalamin 5'-phosphate synthase (EC 2.7.8.26), encoded by peg.1543.
- ATP + Cob(I)yrinate diamide <=> Triphosphate + Adenosyl cobyrinate diamide in the cytosol. ATP:cob(I)yrinic acid-a,c-diamide Cobeta-adenosyltransferase (EC 2.5.1.17), encoded by (peg.1331) or (peg.4596).
- 4 H2O + 4 ATP + 4 L-Glutamine + Adenosyl cobyrinate diamide <=> 4 ADP + 4 Phosphate + 4 L-Glutamate + 4 H+ + Adenosylcobyric acid in the cytosol. adenosylcobyric acid synthase (glutamine-hydrolysing) (EC 6.3.5.10), encoded by peg.4151.
- GTP + H+ + Adenosyl cobinamide phosphate <=> PPi + Adenosylcobinamide-GDP in the cytosol. Adenosyl cobinamide phosphate guanyltransferase (EC 2.7.7.62), encoded by peg.5429.

Subsystem: Cobalamin synthesis